# Biotin metabolism - Amycolatopsis sp. TNS106
KEGG pathway amys00780
Organism: Amycolatopsis sp. TNS106 (Prokaryotes > Bacteria > Actinomycetota > Amycolatopsis)
Genes are placed on KEGG's reference pathway by orthology. The organism may not use every step.
Only part of this genome's gene assignments is listed here.
Class: Metabolism > Metabolism of cofactors and vitamins

Biotin (vitamin H or vitamin B7) is the essential cofactor of biotin-dependent carboxylases, such as pyruvate carboxylase and acetyl-CoA carboxylase. Mammals cannot synthesize biotin, while in bacteria, fungi, and plants it is synthesized from pimelate thioester through different pathways. In E. coli and many organisms, pimelate thioester is derived from malonyl-ACP. The pathway starts with the methylation to malonyl-ACP methyl ester, followed by the fatty acid chain elongation cycle to form pimeloyl-ACP methyl ester, which is then demethylated to form pimeloyl-ACP. Pimeloyl-ACP is converted to biotin through the final four steps in the biotin bicyclic ring assembly, which are conserved among biotin-producing organisms. In B. subtilis, biotin is derived from pimeloyl-ACP formed by oxidative cleavage of long-chain acyl-ACPs. Some bacteria synthesize biotin from pimeloyl-CoA derived from pimelate. Biotin is covalently attached to biotin-dependent carboxylase by biotin protein ligase, also known as holocarboxylase synthase in mammals, to form an active holocarboxylase. After degradation of the biotinylated carboxylase into biocytin, it is further degraded by biotinidase to release free biotin, which is recycled in holocarboxylase synthesis. Biotin is catabolized by beta-oxidation of the valeric acid side chain or oxidation of sulfur in the heterocyclic ring.

Reactions:
- 3-Ketoglutaryl-[acp] methyl ester => 3-Hydroxyglutaryl-[acp] methyl ester. 3-Ketoglutaryl-[acp] methyl ester + NADPH + H+ <=> 3-Hydroxyglutaryl-[acp] methyl ester + NADP+ (R10116, EC 1.1.1.100). Catalysed by 3-oxoacyl-[acyl-carrier protein] reductase: CVV72_27900, CVV72_29210.
- 3-Ketopimeloyl-[acp] methyl ester => 3-Hydroxypimeloyl-[acp] methyl ester. 3-Ketopimeloyl-[acp] methyl ester + NADPH + H+ <=> 3-Hydroxypimeloyl-[acp] methyl ester + NADP+ (R10120, EC 1.1.1.100). Catalysed by 3-oxoacyl-[acyl-carrier protein] reductase: CVV72_27900, CVV72_29210.
- Pimeloyl-[acyl-carrier protein] => 8-Amino-7-oxononanoate. Pimeloyl-[acyl-carrier protein] + L-Alanine <=> 8-Amino-7-oxononanoate + Acyl-carrier protein + CO2 (R10124, EC 2.3.1.47). Catalysed by 8-amino-7-oxononanoate synthase: CVV72_40045.
- Pimeloyl-CoA => 8-Amino-7-oxononanoate. Pimeloyl-CoA + L-Alanine <=> 8-Amino-7-oxononanoate + CoA + CO2 (R03210, EC 2.3.1.47). Catalysed by 8-amino-7-oxononanoate synthase: CVV72_40045.

Modules complete in this genome:
- Biotin biosynthesis, pimeloyl-ACP/CoA => biotin (M00123)
